1946503.0 (lanl/friendlyNets): Pentose and glucuronate interconversions
Organism: Faecalibacterium sp. UBA1360
13 reactions and 13 genes.
The model file names no subsystems; reactions are grouped by the subsystem or pathway that their identifiers have in BiGG, VMH, KEGG or MetaCyc, so a group may be only a fragment of its pathway.

1. 5-Dehydro-4-deoxy-D-glucuronate ketol-isomerase, EC 5.3.1.17
   5-Dehydro-4-deoxy-D-glucuronate <-> 2,5-Diketo-3-deoxy-D-gluconate  (cytosol)
   Genes: WP_005944042.1

2. 2-Dehydro-3-deoxy-D-gluconate:NAD+ 5-oxidoreductase, EC 1.1.1.125, 1.1.1.127
   2-keto-3-deoxygluconate + NAD <-> NADH + H+ + 2,5-Diketo-3-deoxy-D-gluconate  (cytosol)
   Genes: WP_118526743.1 or WP_118528548.1 or WP_118528677.1

3. UTP:alpha-D-glucose-1-phosphate uridylyltransferase, EC 2.7.7.9
   UTP + Glucose-1-phosphate -> PPi + UDP-glucose  (cytosol)
   Genes: WP_097775452.1

4. UDP-glucose:NAD+ 6-oxidoreductase, EC 1.1.1.22
   UDP-glucose + H2O + 2 NAD <-> UDPglucuronate + 2 NADH + 3 H+  (cytosol)
   Genes: WP_118526252.1

5. 3-Dehydro-L-gulonate:NADP+ 2-oxidoreductase, EC 1.1.1.130
   3-Dehydro-L-gulonate + NADP <-> 2,3-Dioxo-L-gulonate + NADPH + H+  (cytosol)
   Genes: WP_118526157.1

6. 3-Dehydro-L-gulonate:NAD+ 2-oxidoreductase, EC 1.1.1.130
   NAD + 3-Dehydro-L-gulonate <-> NADH + H+ + 2,3-Dioxo-L-gulonate  (cytosol)
   Genes: WP_118526157.1

7. D-Galacturonate aldose-ketose-isomerase, EC 5.3.1.12
   D-Galacturonate <-> D-Tagaturonate  (cytosol)
   Genes: WP_118528635.1 or WP_118526683.1

8. D-Altronate:NAD+ 3-oxidoreductase, EC 1.1.1.58
   D-Altronate + NAD <-> NADH + H+ + D-Tagaturonate  (cytosol)
   Genes: WP_118528637.1

9. D-Galacturonate aldose-ketose-isomerase, EC 5.3.1.12
   galacturonate <-> D-Tagaturonate  (cytosol)
   Genes: WP_118528635.1 or WP_118526683.1

10. D-altronate hydro-lyase (2-dehydro-3-deoxy-D-gluconate-forming), EC 4.2.1.7
   D-Altronate -> H2O + 2-keto-3-deoxygluconate  (cytosol)
   Genes: WP_005944146.1

11. D-Mannonate:NAD+ 5-oxidoreductase, EC 1.1.1.57
   D-Mannonate + NAD <-> D-Fructuronate + NADH + H+  (cytosol)
   Genes: WP_118526943.1

12. D-glucuronate aldose-ketose-isomerase, EC 5.3.1.12
   Glucuronate <-> D-Fructuronate  (cytosol)
   Genes: WP_118528635.1 or WP_118526683.1

13. D-mannonate hydro-lyase, EC 4.2.1.8
   D-Mannonate -> H2O + 2-keto-3-deoxygluconate  (cytosol)
   Genes: WP_118526941.1

Genes: WP_118526252.1, WP_005944042.1, WP_097775452.1, WP_118526157.1, WP_118526743.1, WP_118528548.1, WP_118528677.1, WP_118528635.1, WP_118526683.1, WP_118528637.1, WP_005944146.1, WP_118526943.1, WP_118526941.1